Steroid metabolism in Escherichia coli KTE102
Subsystem of AGORA2 Escherichia coli KTE102, a genome-scale metabolic model of Escherichia coli KTE102, version 2.01. It holds 3 reactions and 5 genes.

1. 3alpha,7alpha,24-trihydroxy-5beta-cholestanoyl-CoA oxidoreductase (NAD)
   25(S)-trihydroxycoprostanoyl-CoA + Nicotinamide adenine dinucleotide ⇌ 3a,7a-Dihydroxy-5b-24-oxocholestanoyl-CoA + proton + Nicotinamide adenine dinucleotide - reduced  (cytosol)
   Genes: A1WO_RS04495 or A1WO_RS19025

2. 11-Deoxycorticosterone ketol-isomerase
   11-deoxycorticosterone ⇌ 20-Hydroxy-3-oxopregn-4-en-21-al  (cytosol)
   Genes: WP_000724153.1 or A1WO_RS02170

3. 20Alpha-Hydroxycholesterol, Hydrogen-Donor:Oxygen Oxidoreductase (17-Alpha-Hydroxylating), EC 1.14.99.9
   20-hydroxycholesterol + proton + Nicotinamide adenine dinucleotide phosphate - reduced + O2 → 17Alpha,20Alpha-Dihydroxycholesterol + Water + Nicotinamide adenine dinucleotide phosphate  (cytosol)
   Genes: WP_000105636.1